One subsystem of BT (cumbof/muODE), a genome-scale metabolic model of an organism or community that the file does not name: 13 reactions and 9 genes.

reaction | equation | compartment | EC | gene rule | PMID
Phosphoenolpyruvate:UDP-N-acetyl-D-glucosamine 1-carboxyvinyl-transferase | Phosphoenolpyruvate + UDP-N-acetylglucosamine => Phosphate + UDP-N-acetylglucosamine enolpyruvate | cytosol | 2.5.1.7 | CP092641_1_4751 | -
UDP-N-acetylmuramate:NADP+ oxidoreductase | H+ + NADH + UDP-N-acetylglucosamine enolpyruvate => NAD + UDP-MurNAc | cytosol | 1.3.1.98 | CP092641_1_4101 | -
UDP-N-acetylmuramate:L-alanine ligase (ADP-forming) | ATP + L-Alanine + UDP-MurNAc => H+ + ADP + Phosphate + UDP-N-acetylmuramoyl-L-alanine | cytosol | 6.3.2.8 | CP092641_1_1330 | -
UDP-N-acetylmuramoyl-L-alanine:D-glutamate ligase(ADP-forming) | ATP + D-Glutamate + UDP-N-acetylmuramoyl-L-alanine => H+ + ADP + Phosphate + UDP-N-acetylmuramoyl-L-alanyl-D-glutamate | cytosol | 6.3.2.9 | CP092641_1_1334 | -
UDP-N-acetylmuramoyl-L-alanyl-D-glutamate:(L)-meso-2,6-diaminoheptanedioate gamma-ligase (ADP-forming) | ATP + meso-2,6-Diaminopimelate + UDP-N-acetylmuramoyl-L-alanyl-D-glutamate => H+ + ADP + Phosphate + UDP-N-acetylmuramoyl-L-alanyl-D-gamma-glutamyl-meso-2-6-diaminopimelate | cytosol | 6.3.2.13 | CP092641_1_1337 | -
UDP-N-acetylmuramoyl-L-alanyl-D-glutamyl-meso-2,6-diaminoheptanedioate:D-alanyl-D-alanine ligase(ADP-forming) | ATP + Ala-Ala + UDP-N-acetylmuramoyl-L-alanyl-D-gamma-glutamyl-meso-2-6-diaminopimelate => H+ + ADP + Phosphate + UDP-N-acetylmuramoyl-L-alanyl-D-glutamyl-6-carboxy-L-lysyl-D-alanyl- D-alanine | cytosol | 6.3.2.10 | CP092641_1_1532 | -
UDP-N-acetylmuramoyl-L-alanyl-gamma-D-glutamyl-meso-2,6-diaminopimeloyl-D-alanyl-D-alanine:undecaprenyl-phosphate phospho-N-acetylmuramoyl-pentapeptide-transferase | Undecaprenylphosphate + UDP-N-acetylmuramoyl-L-alanyl-D-glutamyl-6-carboxy-L-lysyl-D-alanyl- D-alanine <=> UMP + Undecaprenyl-diphospho-N-acetylmuramoyl-L-alanyl-D-glutamyl-meso-2-6-diaminopimeloyl-D-alanyl-D-alanine | cytosol | 2.7.8.13 | CP092641_1_1336 | -
UDPMurAc(oyl-L-Ala-D-gamma-Glu-L-Lys-D-Ala-D-Ala):undecaprenyl-phosphate phospho-N-acetylmuramoyl-pentapeptide-transferase | Undecaprenylphosphate + UDPMurAc(oyl-L-Ala-D-gamma-Glu-L-Lys-D-Ala-D-Ala) <=> UMP + MurAc(oyl-L-Ala-D-gamma-Glu-L-Lys-D-Ala-D-Ala)-diphospho- undecaprenol | cytosol | 2.7.8.13 | CP092641_1_1336 | -
UDP-N-acetyl-D-glucosamine:N-acetyl-alpha-D-muramyl(oyl-L-Ala-gamma-D-Glu-L-Lys-D-Ala-D-Ala)-diphosphoundecaprenol 4-beta-N-acetylglucosaminlytransferase | UDP-N-acetylglucosamine + MurAc(oyl-L-Ala-D-gamma-Glu-L-Lys-D-Ala-D-Ala)-diphospho- undecaprenol <=> UDP + Undecaprenyl-diphospho-N-acetylmuramoyl-(N-acetylglucosamine)-L-alanyl-gamma-D-glutamyl-L-lysyl-D-alanyl-D-alanine | cytosol | 2.4.1.227 | CP092641_1_1332 | -
UDP-N-acetyl-D-glucosamine:undecaprenyl-diphospho-N-acetylmuramoyl-L-alanyl-gamma-D-glutamyl-meso-2,6-diaminopimeloyl-D-alanyl-D-alanine 4-beta-N-acetylglucosaminlytransferase | UDP-N-acetylglucosamine + Undecaprenyl-diphospho-N-acetylmuramoyl-L-alanyl-D-glutamyl-meso-2-6-diaminopimeloyl-D-alanyl-D-alanine <=> UDP + Undecaprenyl-diphospho-N-acetylmuramoyl--N-acetylglucosamine-L-ala-D-glu-meso-2-6-diaminopimeloyl-D-ala-D-ala | cytosol | 2.4.1.227 | CP092641_1_1332 | -
UDP-N-acetylmuramate:NADP+ oxidoreductase | H+ + NADPH + UDP-N-acetylglucosamine enolpyruvate => NADP + UDP-MurNAc | cytosol | 1.3.1.98 | CP092641_1_4101 | -
D-AlanineD-Alanine ligase (ADP-forming) | ATP + 2 D-Alanine => H+ + ADP + Phosphate + Ala-Ala | cytosol | 6.3.2.4 | CP092641_1_1600 | -
UDP-N-acetylmuramoyl-L-alanyl-D-glutamyl-L-lysine:alanyl-D-alanine ligase (ADP-forming) | ATP + Ala-Ala + UDP-N-acetylmuramoyl-L-alanyl-D-glutamyl-L-lysine => H+ + ADP + Phosphate + UDP-N-acetylmuramoyl-L-alanyl-D-glutamyl-L-lysyl-D-alanyl-D-alanine | cytosol | 6.3.2.10 | CP092641_1_1532 | -

Subsystem: PEPTIDOGLYCANSYN-PWY2